Lysine degradation in Pseudomonas aeruginosa
Subsystem of Pseudomonas_aeruginosa_W45909_SEED_model (liaochen1988/Source_code_for_Pseudomonas_Metabolomics_Paper), a genome-scale metabolic model of Pseudomonas aeruginosa. It holds 12 reactions and 12 genes.
The model file names no subsystems; reactions are grouped by the subsystem or pathway that their identifiers have in BiGG, VMH, KEGG or MetaCyc, so a group may be only a fragment of its pathway.

reaction | equation | compartment | EC | gene rule | PMID
L-3-Aminobutyryl-CoA ammonia-lyase | L-3-Aminobutyryl-CoA <-> NH3 + H+ + Crotonyl-CoA | cytosol_0 | 4.3.1.14 | fig|287.6636.peg.1729 | -
Butanoyl-CoA:(acceptor) 2,3-oxidoreductase | NADH + H+ + Crotonyl-CoA -> NAD + Butyryl-CoA | cytosol_0 | 1.3.1.44, 1.3.8.1 | fig|287.6636.peg.2950 or fig|287.6636.peg.2720 | -
6-Amino-2-oxohexanoate cyclation | 2-Oxo-6-aminocaproate -> H2O + H+ + delta1-Piperideine-2-carboxylate | cytosol_0 | - | unknown gene | -
L-Pipecolate:oxygen 1,6-oxidoreductase | O2 + L-Pipecolate -> H2O2 + H+ + delta1-Piperideine-6-L-carboxylate | cytosol_0 | 1.5.3.7 | fig|287.6636.peg.4364 | -
rxn06515 | S-Adenosyl-L-methionine + Protein lysine <-> S-Adenosyl-homocysteine + H+ + Protein N6-methyl-L-lysine | cytosol_0 | 2.1.1.43, 2.1.1.59, 2.1.1.60 | fig|287.6636.peg.1928 | -
S-Adenosyl-L-methionine:cytochrome-c-L-lysine N6-methyltransferase | S-Adenosyl-L-methionine + Protein N6,N6-dimethyl-L-lysine <-> S-Adenosyl-homocysteine + Protein N6,N6,N6-trimethyl-L-lysine | cytosol_0 | 2.1.1.43, 2.1.1.59, 2.1.1.60 | fig|287.6636.peg.1928 | -
S-Adenosyl-L-methionine:cytochrome-c-L-lysine N6-methyltransferase | S-Adenosyl-L-methionine + Protein N6-methyl-L-lysine <-> S-Adenosyl-homocysteine + H+ + Protein N6,N6-dimethyl-L-lysine | cytosol_0 | 2.1.1.43, 2.1.1.59, 2.1.1.60 | fig|287.6636.peg.1928 | -
5-Aminopentanamide amidohydrolase | H2O + 5-Aminopentanamide -> NH3 + 5-Aminopentanoate | cytosol_0 | 3.5.1.30 | fig|287.6636.peg.1500 or fig|287.6636.peg.1500 | -
N2 D 1 carboxylethyl L lysine NADP oxidoreductase L lysine forming | H2O + NADP + Lysopine <-> NADPH + Pyruvate + L-Lysine + H+ | cytosol_0 | 1.5.1.16 | fig|287.6636.peg.417 | -
L lysine carboxy lyase cadaverine forming | L-Lysine + H+ -> CO2 + Cadaverine | cytosol_0 | 4.1.1.18 | fig|287.6636.peg.3536 | -
lysine racemase | L-Lysine <-> D-Lysine | cytosol_0 | 5.1.1.5, 5.1.1.9 | fig|287.6636.peg.3626 or fig|287.6636.peg.6044 or fig|287.6636.peg.2085 | -
D-2,6-Diaminohexanoic acid 5,6-aminomutase | D-Lysine <-> 2,5-Diaminohexanoate | cytosol_0 | 5.4.3.4 | fig|287.6636.peg.1006 | -

Genes: fig|287.6636.peg.3536, fig|287.6636.peg.1729, fig|287.6636.peg.4364, fig|287.6636.peg.2950, fig|287.6636.peg.2720, fig|287.6636.peg.1928, fig|287.6636.peg.1500, fig|287.6636.peg.1006, fig|287.6636.peg.3626, fig|287.6636.peg.6044, fig|287.6636.peg.2085, fig|287.6636.peg.417